irreversible_cochliobolus_maize_leaf_community (niazchebuet/mazie_CH): Glutamate metabolism
Organism: an organism or community that the file does not name
8 reactions and 7 genes.
The model file names no subsystems; reactions are grouped by the subsystem or pathway that their identifiers have in BiGG, VMH, KEGG or MetaCyc, so a group may be only a fragment of its pathway.

- L-Glutamate (mitochondrial) → 4-Aminobutanoate (mitochondrial) + CO2 in the mitochondrion. Glutamate decarboxylase (EC 4.1.1.15), encoded by 194713.
- NADH + Ammonia + Pyruvate → L-Alanine + H2O + NAD+ in the cytosol. Alanine dehydrogenase (NADH) (EC 1.4.1.1), no gene assigned.
- NADPH + Oxidized glutathione → NADP+ + 2 Glutathione in the cytosol. Glutathione-disulfide reductase (EC 1.8.1.7), encoded by 202089 or 368833.
- Oxidized glutathione + NADPH (mitochondrial) → 2 Glutathione + NADP+ (mitochondrial) in the mitochondrion. Glutathione-disulfide reductase (EC 1.8.1.7), encoded by 368833 or 407833.
- L-Glutamate + H2O + NAD+ → 2-Oxoglutarate + NADH + Ammonia in the cytosol. Glutamate dehydrogenase (EC 1.4.1.2), encoded by 45979.
- Ammonium + 2-Oxoglutarate + NADPH → L-Glutamate + Intracellular protons + H2O + NADP+ in the cytosol. Glutamate dehydrogenase (gdhA) (EC 1.4.1.4), encoded by 407965.
- ATP + L-Glutamate + Ammonia → ADP + L-Glutamine + Orthophosphate in the cytosol. Glutamate-ammonia ligase (EC 6.3.1.2), encoded by 272315.
- ATP + L-Glutamine + H2O + Xanthosine 5'-phosphate → GMP + AMP + L-Glutamate + Pyrophosphate in the cytosol. GMP synthase (EC 6.3.5.2), no gene assigned.